KBase model GCF_000024545.1: Nicotinate and nicotinamide metabolism
Organism: Stackebrandtia nassauensis DSM 44728
16 reactions and 16 genes.
The model file names no subsystems; reactions are grouped by the subsystem or pathway that their identifiers have in BiGG, VMH, KEGG or MetaCyc, so a group may be only a fragment of its pathway.

reaction | equation | compartment | EC | gene rule | PMID
rxn00083_c0: NADPH:NAD+ oxidoreductase (B-specific) | NAD + NADPH <-> NADH + NADP | cytosol | 1.6.1.1, 1.6.1.2, 1.6.1.3 | (SNAS_RS18990 and SNAS_RS18995) or SNAS_RS18985 | -
rxn00077_c0: ATP:NAD+ 2'-phosphotransferase | ATP + NAD <-> NADP + ADP + H+ | cytosol | 2.7.1.23 | SNAS_RS21890 | -
rxn00338_c0: L-aspartate:oxygen oxidoreductase | O2 + L-Aspartate -> H2O2 + H+ + Iminoaspartate | cytosol | 1.4.3.16 | SNAS_RS00440 | -
rxn02988_c0: glycerone phosphate:iminosuccinate alkyltransferase (cyclizing) | Glycerone-phosphate + Iminoaspartate -> 2 H2O + Phosphate + Quinolinate | cytosol | 2.5.1.72 | SNAS_RS20460 | -
rxn02402_c0: Nicotinate-nucleotide:pyrophosphate phosphoribosyltransferase (carboxylating) | H+ + PRPP + Quinolinate -> CO2 + PPi + Nicotinate ribonucleotide | cytosol | 2.4.2.19 | SNAS_RS00430 | -
rxn02400_c0: Nicotinate D-ribonucleotide phosphohydrolase | H2O + Nicotinate ribonucleotide -> Phosphate + Nicotinate D-ribonucleoside | cytosol | 3.1.3.5 | SNAS_RS21065 and SNAS_RS23930 and SNAS_RS23955 | -
rxn01647_c0: Nicotinate D-ribonucleoside:orthophosphate ribosyltransferase | Phosphate + Nicotinate D-ribonucleoside <-> H+ + Niacin + Ribose 1-phosphate | cytosol | 2.4.2.1 | SNAS_RS30365 | -
rxn01265_c0: Nicotinate D-ribonucleotide:diphosphate phosphoribosyltransferase | PPi + Nicotinate ribonucleotide <-> PRPP + Niacin | cytosol | 2.4.2.11 | SNAS_RS07485 | -
rxn01646_c0: N-Ribosylnicotinamide:orthophosphate ribosyltransferase | Phosphate + N-Ribosylnicotinamide <-> H+ + Nicotinamide + Ribose 1-phosphate | cytosol | 2.4.2.1 | SNAS_RS30365 | -
rxn00938_c0: Nicotinamide amidohydrolase | H2O + Nicotinamide -> NH3 + Niacin | cytosol | 3.5.1.19, 3.5.1.4 | SNAS_RS07480 | -
rxn02155_c0: ATP:nicotinamide-nucleotide adenylyltransferase | ATP + Nicotinate ribonucleotide <-> PPi + Deamido-NAD | cytosol | 2.7.7.1, 2.7.7.18 | SNAS_RS27065 | -
rxn00190_c0: Deamido-NAD+:L-glutamine amido-ligase (AMP-forming) | H2O + ATP + L-Glutamine + Deamido-NAD -> NAD + PPi + AMP + L-Glutamate + 2 H+ | cytosol | 6.3.5.1 | SNAS_RS24500 | -
rxn00138_c0: deamido-NAD+:ammonia ligase (AMP-forming) | ATP + NH3 + Deamido-NAD -> NAD + PPi + AMP + 2 H+ | cytosol | 6.3.1.5, 6.3.5.1 | SNAS_RS24500 | -
rxn01670_c0: Nicotinamide ribonucleotide phosphohydrolase | H2O + Nicotinamide ribonucleotide -> Phosphate + N-Ribosylnicotinamide | cytosol | 3.1.3.5 | SNAS_RS21065 and SNAS_RS23930 and SNAS_RS23955 | -
rxn01671_c0: ATP:N-ribosylnicotinamide 5'-phosphotransferase | ATP + N-Ribosylnicotinamide <-> ADP + H+ + Nicotinamide ribonucleotide | cytosol | 2.7.1.22 | SNAS_RS22170 | -
rxn00105_c0: ATP:nicotinamide-nucleotide adenylyltransferase | ATP + Nicotinamide ribonucleotide <-> NAD + PPi | cytosol | 2.7.7.1, 2.7.7.18 | SNAS_RS22170 | -